Lactobacillus casei strain Lbs2 (Tjmoutinho/Lactobacillus): Folate biosynthesis
Organism: Lacticaseibacillus casei
8 reactions and 4 genes.
The model file names no subsystems; reactions are grouped by the subsystem or pathway that their identifiers have in BiGG, VMH, KEGG or MetaCyc, so a group may be only a fragment of its pathway.

1. 2-amino-4-hydroxy-6-(D-erythro-1,2,3-trihydroxypropyl)-7,8-dihydropteridine glycolaldehyde-lyase, EC 4.1.2.25
   Dihydroneopterin ⇌ Glycolaldehyde + 6-hydroxymethyl dihydropterin  (cytosol)
   Genes: 1582__SBML_DOT!SBML_DOT__peg_._2167

2. ATP:2-amino-4-hydroxy-6-hydroxymethyl-7,8-dihydropteridine 6'-pyrophosphotransferase, EC 2.7.6.3
   ATP + 6-hydroxymethyl dihydropterin ⇌ AMP + H+ + 2-Amino-4-hydroxy-6-hydroxymethyl-7-8-dihydropteridinediphosphate  (cytosol)
   Genes: 1582__SBML_DOT!SBML_DOT__peg_._2168

3. GTP 8,9-hydrolase, EC 3.5.4.16
   H2O + GTP → Formamidopyrimidine nucleoside triphosphate  (cytosol)
   Genes: 1582__SBML_DOT!SBML_DOT__peg_._2169

4. formamidopyrimidine nucleoside triphosphate amidohydrolase, EC 3.5.4.16
   H2O + Formamidopyrimidine nucleoside triphosphate ⇌ Formate + H+ + 2,5-Diaminopyrimidine nucleoside triphosphate  (cytosol)
   Genes: 1582__SBML_DOT!SBML_DOT__peg_._2169

5. 2,5-Diaminopyrimidine nucleoside triphosphate mutase, EC 3.5.4.16
   2,5-Diaminopyrimidine nucleoside triphosphate ⇌ 2,5-Diamino-6-(5'-triphosphoryl-3',4'-trihydroxy-2'-oxopentyl)- amino-4-oxopyrimidine  (cytosol)
   Genes: 1582__SBML_DOT!SBML_DOT__peg_._2169

6. 2-Amino-4-hydroxy-6-(erythro-1,2,3-trihydroxypropyl) dihydropteridine triphosphate hydrolase, EC 3.5.4.16
   2,5-Diamino-6-(5'-triphosphoryl-3',4'-trihydroxy-2'-oxopentyl)- amino-4-oxopyrimidine → H2O + 7,8-Dihydroneopterin 3'-triphosphate  (cytosol)
   Genes: 1582__SBML_DOT!SBML_DOT__peg_._2169

7. 7,8-dihydropteroate:L-glutamate ligase (ADP-forming), EC 6.3.2.12, 6.3.2.17
   ATP + L-Glutamate + Dihydropteroate → ADP + Phosphate + H+ + Dihydrofolate  (cytosol)
   Genes: 1582__SBML_DOT!SBML_DOT__peg_._2499 and 1582__SBML_DOT!SBML_DOT__peg_._2499

8. Tetrahydrofolate:L-glutamate gamma-ligase (ADP-forming), EC 6.3.2.17
   ATP + L-Glutamate + Tetrahydrofolate → ADP + Phosphate + H+ + THF-L-glutamate  (cytosol)
   Genes: 1582__SBML_DOT!SBML_DOT__peg_._2499 and 1582__SBML_DOT!SBML_DOT__peg_._2499